Biosynthesis of cofactors - Acetoanaerobium sticklandii
KEGG pathway cst01240
Organism: Acetoanaerobium sticklandii (Prokaryotes > Bacteria > Clostridia > Acetoanaerobium)
Projected from a reference pathway through KEGG orthologs, so not all of it need apply to this organism.
Class: Pathway map

Cobalamin biosynthesis, anaerobic, uroporphyrinogen III => sirohydrochlorin => cobyrinate a,c-diamide (module M00924, complete in this genome):
(1) Uroporphyrinogen III => Precorrin 2. 2 S-Adenosyl-L-methionine + Uroporphyrinogen III <=> 2 S-Adenosyl-L-homocysteine + Precorrin 2 (R03194, EC 2.1.1.107). Catalysed by uroporphyrinogen III methyltransferase / synthase: CLOST_0999.
(2) Precorrin 2 => Sirohydrochlorin. Precorrin 2 + NAD+ <=> Sirohydrochlorin + NADH + H+ (R03947, EC 1.3.1.76). Catalysed by precorrin-2 dehydrogenase: CLOST_0997.
(3) Sirohydrochlorin => Cobalt-sirohydrochlorin. Sirohydrochlorin + Cobalt ion <=> Cobalt-sirohydrochlorin + 2 H+ (R05807, EC 4.99.1.3). Catalysed by sirohydrochlorin cobaltochelatase: cbiK (CLOST_0268).
(4) Cobalt-sirohydrochlorin => Cobalt-factor III. Cobalt-sirohydrochlorin + S-Adenosyl-L-methionine <=> Cobalt-factor III + S-Adenosyl-L-homocysteine (R05808, EC 2.1.1.151). Catalysed by precorrin-2/cobalt-factor-2 C20-methyltransferase: CLOST_0991.
(5) Cobalt-factor III => Cobalt-precorrin 4. S-Adenosyl-L-methionine + Cobalt-factor III + Reduced acceptor <=> S-Adenosyl-L-homocysteine + Cobalt-precorrin 4 + Acceptor (R11580, EC 2.1.1.272). Catalysed by precorrin-3B C17-methyltransferase / cobalt-factor III methyltransferase: cbiH (CLOST_0994).
(6) Cobalt-precorrin 4 => Cobalt-precorrin 5A. Cobalt-precorrin 4 + S-Adenosyl-L-methionine <=> Cobalt-precorrin 5A + S-Adenosyl-L-homocysteine (R05810, EC 2.1.1.271). Catalysed by precorrin-4/cobalt-precorrin-4 C11-methyltransferase: cbiF (CLOST_0992).
(7) Cobalt-precorrin 5A => Cobalt-precorrin 5B. Cobalt-precorrin 5A + H2O <=> Cobalt-precorrin 5B + Acetaldehyde (R07772, EC 3.7.1.12). Catalysed by cobalt-precorrin 5A hydrolase: CLOST_0993.
(8) Cobalt-precorrin 5B => Cobalt-precorrin 6. Cobalt-precorrin 5B + S-Adenosyl-L-methionine <=> Cobalt-precorrin 6 + S-Adenosyl-L-homocysteine (R07773, EC 2.1.1.195). Catalysed by cobalt-precorrin-5B (C1)-methyltransferase: CLOST_0988.
(9) Cobalt-precorrin 6 => Cobalt-dihydro-precorrin 6. Cobalt-precorrin 6 + NADH + H+ <=> Cobalt-dihydro-precorrin 6 + NAD+ (R05812, EC 1.3.1.106). Catalysed by precorrin-6A/cobalt-precorrin-6A reductase: cbiJ (CLOST_0995).
(10) Cobalt-dihydro-precorrin 6 => Cobalt-precorrin 7. Cobalt-dihydro-precorrin 6 + S-Adenosyl-L-methionine <=> Cobalt-precorrin 7 + S-Adenosyl-L-homocysteine + CO2 (R07774, EC 2.1.1.196). Catalysed by cobalt-precorrin-6B (C15)-methyltransferase: cobL (CLOST_0990).
(11) Cobalt-precorrin 7 => Cobalt-precorrin 8. Cobalt-precorrin 7 + S-Adenosyl-L-methionine <=> Cobalt-precorrin 8 + S-Adenosyl-L-homocysteine (R07775, EC 2.1.1.289). Catalysed by cobalt-precorrin-7 (C5)-methyltransferase: CLOST_0989.
(12) Cobalt-precorrin 8 <=> Cobyrinate (R05814, EC 5.4.99.60). Catalysed by precorrin-8X/cobalt-precorrin-8 methylmutase: cbiC (CLOST_0987).
(13) Cobyrinate => Cob(II)yrinate a,c diamide. Cobyrinate + 2 L-Glutamine + 2 ATP + 2 H2O <=> Cob(II)yrinate a,c diamide + 2 L-Glutamate + 2 ADP + 2 Orthophosphate (R05815, EC 6.3.5.11). Catalysed by cobyrinic acid a,c-diamide synthase: cobB (CLOST_0981).

Cobalamin biosynthesis, cobyrinate a,c-diamide => cobalamin (module M00122, complete in this genome):
(1) Cob(II)yrinate a,c diamide => Adenosyl cobyrinate a,c diamide. 2 ATP + 2 Cob(II)yrinate a,c diamide + [Reduced NADPH---hemoprotein reductase] <=> 2 Triphosphate + 2 Adenosyl cobyrinate a,c diamide + [Oxidized NADPH---hemoprotein reductase] (R12184, EC 2.5.1.17). Catalysed by cob(I)alamin adenosyltransferase: CLOST_1920; cob(I)alamin adenosyltransferase: CLOST_0976.
(2) Adenosyl cobyrinate a,c diamide => Adenosyl cobyrinate hexaamide. Adenosyl cobyrinate a,c diamide + 4 L-Glutamine + 4 ATP + 4 H2O <=> Adenosyl cobyrinate hexaamide + 4 L-Glutamate + 4 Orthophosphate + 4 ADP (R05225, EC 6.3.5.10). Catalysed by adenosylcobyric acid synthase: cobQ (CLOST_0955).
(3) Adenosyl cobyrinate hexaamide => Adenosyl cobinamide. ATP + Adenosyl cobyrinate hexaamide + (R)-1-Aminopropan-2-ol <=> ADP + Orthophosphate + Adenosyl cobinamide (R07302, EC 6.3.1.10). Catalysed by adenosylcobinamide-phosphate synthase: cobD (CLOST_0982).
(4) Adenosyl cobinamide => Adenosyl cobinamide phosphate. Adenosyl cobinamide + ATP <=> Adenosyl cobinamide phosphate + ADP (R05221, EC 2.7.1.156). Catalysed by adenosylcobinamide kinase / adenosylcobinamide-phosphate guanylyltransferase: cobU (CLOST_1101). Alternatively: Adenosyl cobinamide + GTP <=> Adenosyl cobinamide phosphate + GDP (R06558, EC 2.7.1.156). Catalysed by adenosylcobinamide kinase / adenosylcobinamide-phosphate guanylyltransferase: cobU.
Alternative to steps 3-4: Adenosyl cobyrinate hexaamide => Adenosyl cobinamide phosphate. Adenosyl cobyrinate hexaamide + D-1-Aminopropan-2-ol O-phosphate + ATP <=> Adenosyl cobinamide phosphate + ADP + Orthophosphate (R06529, EC 6.3.1.10). Catalysed by adenosylcobinamide-phosphate synthase: cobD.
(5) Adenosyl cobinamide phosphate => Adenosine-GDP-cobinamide. Adenosyl cobinamide phosphate + GTP <=> Adenosine-GDP-cobinamide + Diphosphate (R05222, EC 2.7.7.62). Catalysed by adenosylcobinamide kinase / adenosylcobinamide-phosphate guanylyltransferase: cobU.
(6) New starting compound: Dimethylbenzimidazole => N1-(5-Phospho-alpha-D-ribosyl)-5,6-dimethylbenzimidazole. Nicotinate D-ribonucleotide + Dimethylbenzimidazole <=> Nicotinate + N1-(5-Phospho-alpha-D-ribosyl)-5,6-dimethylbenzimidazole + H+ (R04148, EC 2.4.2.21). Catalysed by nicotinate-nucleotide--dimethylbenzimidazole phosphoribosyltransferase: cobT (CLOST_0282).
(7) N1-(5-Phospho-alpha-D-ribosyl)-5,6-dimethylbenzimidazole => alpha-Ribazole. N1-(5-Phospho-alpha-D-ribosyl)-5,6-dimethylbenzimidazole + H2O <=> alpha-Ribazole + Orthophosphate (R04594, EC 3.1.3.73). Catalysed by alpha-ribazole phosphatase: CLOST_1103.
(8) Adenosine-GDP-cobinamide + alpha-Ribazole => Cobamide coenzyme. Cobamide coenzyme + GMP <=> Adenosine-GDP-cobinamide + alpha-Ribazole (R05223, EC 2.7.8.26). Catalysed by adenosylcobinamide-GDP ribazoletransferase: cobS (CLOST_1102).

Tetrahydrofolate biosynthesis, GTP => THF (module M00126, complete in this genome):
(1) GTP => Formamidopyrimidine nucleoside triphosphate. GTP + H2O <=> Formamidopyrimidine nucleoside triphosphate (R00428, EC 3.5.4.16). Catalysed by GTP cyclohydrolase IA: mtrA (CLOST_1761).
(2) Formamidopyrimidine nucleoside triphosphate => 2,5-Diaminopyrimidine nucleoside triphosphate. Formamidopyrimidine nucleoside triphosphate + H2O <=> 2,5-Diaminopyrimidine nucleoside triphosphate + Formate (R05046, EC 3.5.4.16). Catalysed by GTP cyclohydrolase IA: mtrA.
(3) 2,5-Diaminopyrimidine nucleoside triphosphate <=> 2,5-Diamino-6-(5'-triphosphoryl-3',4'-trihydroxy-2'-oxopentyl)-amino-4-oxopyrimidine (R05048, EC 3.5.4.16). Catalysed by GTP cyclohydrolase IA: mtrA.
(4) 2,5-Diamino-6-(5'-triphosphoryl-3',4'-trihydroxy-2'-oxopentyl)-amino-4-oxopyrimidine => 7,8-Dihydroneopterin 3'-triphosphate. 7,8-Dihydroneopterin 3'-triphosphate + H2O <=> 2,5-Diamino-6-(5'-triphosphoryl-3',4'-trihydroxy-2'-oxopentyl)-amino-4-oxopyrimidine (R04639, EC 3.5.4.16). Catalysed by GTP cyclohydrolase IA: mtrA.
(5) 7,8-Dihydroneopterin 3'-triphosphate => Dihydroneopterin phosphate. Reaction R04638. No gene is listed for this step.
(6) Dihydroneopterin phosphate => 7,8-Dihydroneopterin. Reaction R04621. No gene is listed for this step.
Alternative to steps 5-6: 7,8-Dihydroneopterin 3'-triphosphate => 7,8-Dihydroneopterin. 7,8-Dihydroneopterin 3'-triphosphate + 3 H2O <=> 7,8-Dihydroneopterin + 3 Orthophosphate (R04620, EC 3.1.3.1). Catalysed by alkaline phosphatase: CLOST_0047.
(7) 7,8-Dihydroneopterin => 6-(Hydroxymethyl)-7,8-dihydropterin. 7,8-Dihydroneopterin <=> Glycolaldehyde + 6-(Hydroxymethyl)-7,8-dihydropterin (R03504, EC 4.1.2.25). Catalysed by 7,8-dihydroneopterin aldolase/epimerase/oxygenase: folB (CLOST_1759).
(8) 6-(Hydroxymethyl)-7,8-dihydropterin => 6-Hydroxymethyl-7,8-dihydropterin diphosphate. ATP + 6-(Hydroxymethyl)-7,8-dihydropterin <=> AMP + 6-Hydroxymethyl-7,8-dihydropterin diphosphate (R03503, EC 2.7.6.3). Catalysed by 2-amino-4-hydroxy-6-hydroxymethyldihydropteridine diphosphokinase: folK (CLOST_1758).
(9) From the product of step 7: 6-(Hydroxymethyl)-7,8-dihydropterin => Dihydropteroate. 6-(Hydroxymethyl)-7,8-dihydropterin + 4-Aminobenzoate <=> Dihydropteroate + H2O (R03066, EC 2.5.1.15). Catalysed by dihydropteroate synthase: folP (CLOST_1760).
(10) From the product of step 8: 6-Hydroxymethyl-7,8-dihydropterin diphosphate => Dihydropteroate. 6-Hydroxymethyl-7,8-dihydropterin diphosphate + 4-Aminobenzoate <=> Diphosphate + Dihydropteroate (R03067, EC 2.5.1.15). Catalysed by dihydropteroate synthase: folP.
(11) Dihydropteroate => Dihydrofolate. ATP + Dihydropteroate + L-Glutamate <=> ADP + Orthophosphate + Dihydrofolate (R02237, EC 6.3.2.12, 6.3.2.17). Catalysed by dihydrofolate synthase / folylpolyglutamate synthase: folC (CLOST_0623).
(12) Dihydrofolate <=> Tetrahydrofolate. Tetrahydrofolate + NAD+ <=> Dihydrofolate + NADH + H+ (R00936, EC 1.5.1.3). Catalysed by dihydrofolate reductase: CLOST_2476. Alternatively: Tetrahydrofolate + NADP+ <=> Dihydrofolate + NADPH + H+ (R00939, EC 1.5.1.3). Catalysed by dihydrofolate reductase: CLOST_2476.

NAD biosynthesis, aspartate => quinolinate => NAD (module M00115, complete in this genome):
(1) L-Aspartate => Iminoaspartate. L-Aspartate + Oxygen <=> Iminoaspartate + Hydrogen peroxide (R00481, EC 1.4.3.16). Catalysed by L-aspartate oxidase: nadB (CLOST_1800).
(2) Iminoaspartate => Quinolinate. Quinolinate + 2 H2O + Orthophosphate <=> Iminoaspartate + Glycerone phosphate (R04292, EC 2.5.1.72). Catalysed by quinolinate synthase: nadA (CLOST_1801).
(3) Quinolinate => Nicotinate D-ribonucleotide. Nicotinate D-ribonucleotide + Diphosphate + CO2 <=> Quinolinate + 5-Phospho-alpha-D-ribose 1-diphosphate (R03348, EC 2.4.2.19). Catalysed by nicotinate-nucleotide pyrophosphorylase (carboxylating): nadC (CLOST_1799).
(4) Nicotinate D-ribonucleotide => Deamino-NAD+. ATP + Nicotinate D-ribonucleotide <=> Diphosphate + Deamino-NAD+ (R03005, EC 2.7.7.18). Catalysed by nicotinate-nucleotide adenylyltransferase: nadD (CLOST_1369).
(5) Deamino-NAD+ => NAD+. ATP + Deamino-NAD+ + Ammonia <=> AMP + Diphosphate + NAD+ (R00189, EC 6.3.1.5). Catalysed by NAD+ synthase: nadE (CLOST_1323), CLOST_2485.

Coenzyme A biosynthesis, pantothenate => CoA (module M00120, complete in this genome):
(1) Pantothenate => D-4'-Phosphopantothenate. ATP + Pantothenate <=> ADP + D-4'-Phosphopantothenate (R03018, EC 2.7.1.33). Catalysed by type III pantothenate kinase: yacB (CLOST_0949).
(2) D-4'-Phosphopantothenate => (R)-4'-Phosphopantothenoyl-L-cysteine. CTP + D-4'-Phosphopantothenate + L-Cysteine <=> CMP + Diphosphate + (R)-4'-Phosphopantothenoyl-L-cysteine (R04231, EC 6.3.2.5). Catalysed by phosphopantothenoylcysteine decarboxylase / phosphopantothenate---cysteine ligase: dfp (CLOST_1858).
(3) (R)-4'-Phosphopantothenoyl-L-cysteine => Pantetheine 4'-phosphate. (R)-4'-Phosphopantothenoyl-L-cysteine <=> Pantetheine 4'-phosphate + CO2 (R03269, EC 4.1.1.36). Catalysed by phosphopantothenoylcysteine decarboxylase / phosphopantothenate---cysteine ligase: dfp.
(4) Pantetheine 4'-phosphate => Dephospho-CoA. ATP + Pantetheine 4'-phosphate <=> Diphosphate + Dephospho-CoA (R03035, EC 2.7.7.3). Catalysed by pantetheine-phosphate adenylyltransferase: coaD (CLOST_1839).
(5) Dephospho-CoA => CoA. ATP + Dephospho-CoA <=> ADP + CoA (R00130, EC 2.7.1.24). Catalysed by dephospho-CoA kinase: coaE (CLOST_1406).

C1-unit interconversion, prokaryotes (module M00140, complete in this genome):
(1) Tetrahydrofolate => 5,10-Methylenetetrahydrofolate. 5,10-Methylenetetrahydrofolate + Glycine + H2O <=> Tetrahydrofolate + L-Serine (R00945, EC 2.1.2.1). Catalysed by glycine hydroxymethyltransferase: glyA (CLOST_0418), glyA (CLOST_1296).
(2) 5,10-Methylenetetrahydrofolate <=> 5,10-Methenyltetrahydrofolate. 5,10-Methylenetetrahydrofolate + NADP+ <=> 5,10-Methenyltetrahydrofolate + NADPH (R01220, EC 1.5.1.5). Catalysed by methylenetetrahydrofolate dehydrogenase (NADP+) / methenyltetrahydrofolate cyclohydrolase: folD (CLOST_0535).
(3) 5,10-Methenyltetrahydrofolate <=> 10-Formyltetrahydrofolate. 5,10-Methenyltetrahydrofolate + H2O <=> 10-Formyltetrahydrofolate + H+ (R01655, EC 3.5.4.9). Catalysed by methylenetetrahydrofolate dehydrogenase (NADP+) / methenyltetrahydrofolate cyclohydrolase: folD; methenyltetrahydrofolate cyclohydrolase: CLOST_1163, CLOST_1283.
(4) 10-Formyltetrahydrofolate => Tetrahydrofolate. Tetrahydrofolate + Formate + ATP <=> ADP + Orthophosphate + 10-Formyltetrahydrofolate (R00943, EC 6.3.4.3). Catalysed by formate--tetrahydrofolate ligase: CLOST_1162.

Riboflavin biosynthesis, plants and bacteria, GTP => riboflavin/FMN/FAD (module M00125, partly present):
(1) GTP => 2,5-Diamino-6-(5-phospho-D-ribosylamino)pyrimidin-4(3H)-one. GTP + 4 H2O <=> Formate + 2,5-Diamino-6-(5-phospho-D-ribosylamino)pyrimidin-4(3H)-one + 2 Orthophosphate (R00425, EC 3.5.4.25). Catalysed by 3,4-dihydroxy 2-butanone 4-phosphate synthase / GTP cyclohydrolase II: CLOST_0412.
(2) 2,5-Diamino-6-(5-phospho-D-ribosylamino)pyrimidin-4(3H)-one => 5-Amino-6-(5'-phosphoribosylamino)uracil. 2,5-Diamino-6-(5-phospho-D-ribosylamino)pyrimidin-4(3H)-one + H2O <=> 5-Amino-6-(5'-phosphoribosylamino)uracil + Ammonia (R03459, EC 3.5.4.26). Catalysed by diaminohydroxyphosphoribosylaminopyrimidine deaminase / 5-amino-6-(5-phosphoribosylamino)uracil reductase: ribD (CLOST_0410).
(3) 5-Amino-6-(5'-phosphoribosylamino)uracil => 5-Amino-6-(5'-phospho-D-ribitylamino)uracil. 5-Amino-6-(5'-phospho-D-ribitylamino)uracil + NADP+ <=> 5-Amino-6-(5'-phosphoribosylamino)uracil + NADPH + H+ (R03458, EC 1.1.1.193). Catalysed by diaminohydroxyphosphoribosylaminopyrimidine deaminase / 5-amino-6-(5-phosphoribosylamino)uracil reductase: ribD.
(4) 5-Amino-6-(5'-phospho-D-ribitylamino)uracil => 5-Amino-6-(1-D-ribitylamino)uracil. Reaction R07280. No gene is listed for this step.
(5) New starting compound: D-Ribulose 5-phosphate => L-3,4-Dihydroxybutan-2-one 4-phosphate. D-Ribulose 5-phosphate <=> L-3,4-Dihydroxybutan-2-one 4-phosphate + Formate (R07281, EC 4.1.99.12). Catalysed by 3,4-dihydroxy 2-butanone 4-phosphate synthase / GTP cyclohydrolase II: CLOST_0412.
(6) 5-Amino-6-(1-D-ribitylamino)uracil + L-3,4-Dihydroxybutan-2-one 4-phosphate => 6,7-Dimethyl-8-(D-ribityl)lumazine. 5-Amino-6-(1-D-ribitylamino)uracil + L-3,4-Dihydroxybutan-2-one 4-phosphate <=> 6,7-Dimethyl-8-(D-ribityl)lumazine + 2 H2O + Orthophosphate (R04457, EC 2.5.1.78). Catalysed by 6,7-dimethyl-8-ribityllumazine synthase: ribE (CLOST_0413).
(7) 6,7-Dimethyl-8-(D-ribityl)lumazine => Riboflavin. 2 6,7-Dimethyl-8-(D-ribityl)lumazine <=> Riboflavin + 5-Amino-6-(1-D-ribitylamino)uracil (R00066, EC 2.5.1.9). Catalysed by riboflavin synthase: ribE (CLOST_0411).
(8) Riboflavin => FMN. ATP + Riboflavin <=> ADP + FMN (R00549, EC 2.7.1.26). Catalysed by riboflavin kinase / FMN adenylyltransferase: CLOST_1686.
(9) FMN => FAD. ATP + FMN <=> Diphosphate + FAD (R00161, EC 2.7.7.2). Catalysed by riboflavin kinase / FMN adenylyltransferase: CLOST_1686.

Heme biosynthesis, plants and bacteria, glutamate => heme (module M00121, partly present):
(1) L-Glutamate => L-Glutamyl-tRNA(Glu). tRNA(Glu) + L-Glutamate + ATP <=> L-Glutamyl-tRNA(Glu) + Diphosphate + AMP (R05578, EC 6.1.1.24). Catalysed by nondiscriminating glutamyl-tRNA synthetase: gltX (CLOST_2245).
(2) L-Glutamyl-tRNA(Glu) => (S)-4-Amino-5-oxopentanoate. L-Glutamyl-tRNA(Glu) + NADPH + H+ <=> (S)-4-Amino-5-oxopentanoate + tRNA(Glu) + NADP+ (R04109, EC 1.2.1.70). Catalysed by glutamyl-tRNA reductase: hemA (CLOST_0996).
(3) (S)-4-Amino-5-oxopentanoate => 5-Aminolevulinate. 5-Aminolevulinate <=> (S)-4-Amino-5-oxopentanoate (R02272, EC 5.4.3.8). Catalysed by glutamate-1-semialdehyde 2,1-aminomutase: hemL (CLOST_1001).
(4) 5-Aminolevulinate => Porphobilinogen. 2 5-Aminolevulinate <=> Porphobilinogen + 2 H2O (R00036, EC 4.2.1.24). Catalysed by porphobilinogen synthase: hemB (CLOST_1000).
(5) Porphobilinogen => Hydroxymethylbilane. 4 Porphobilinogen + H2O <=> Hydroxymethylbilane + 4 Ammonia (R00084, EC 2.5.1.61). Catalysed by hydroxymethylbilane synthase: hemC (CLOST_0998).
(6) Hydroxymethylbilane => Uroporphyrinogen III. Hydroxymethylbilane <=> Uroporphyrinogen III + H2O (R03165, EC 4.2.1.75). Catalysed by uroporphyrinogen III methyltransferase / synthase: CLOST_0999.
(7) Uroporphyrinogen III => Coproporphyrinogen III. Uroporphyrinogen III <=> Coproporphyrinogen III + 4 CO2 (R03197, EC 4.1.1.37). Catalysed by uroporphyrinogen decarboxylase: CLOST_0078, CLOST_0082, CLOST_0092.
(8) Coproporphyrinogen III => Protoporphyrinogen IX. Reaction R03220 or R06895. No gene is listed for this step.
(9) Protoporphyrinogen IX => Protoporphyrin. Reaction R03222 or R09489 or R12605. No gene is listed for this step.
(10) Protoporphyrin => Heme. Reaction R00310. No gene is listed for this step.

Cobalamin biosynthesis, aerobic, uroporphyrinogen III => precorrin 2 => cobyrinate a,c-diamide (module M00925, partly present):
(1) Uroporphyrinogen III => Precorrin 2. Reaction R03194 (CLOST_0999), as in step 1 of module M00924.
(2) Precorrin 2 => Precorrin 3A. S-Adenosyl-L-methionine + Precorrin 2 <=> S-Adenosyl-L-homocysteine + Precorrin 3A + H+ (R03948, EC 2.1.1.130). Catalysed by precorrin-2/cobalt-factor-2 C20-methyltransferase: CLOST_0991.
(3) Precorrin 3A => Precorrin 3B. Reaction R05217. No gene is listed for this step.
(4) Precorrin 3B => Precorrin 4. S-Adenosyl-L-methionine + Precorrin 3B <=> S-Adenosyl-L-homocysteine + Precorrin 4 (R05180, EC 2.1.1.131). Catalysed by precorrin-3B C17-methyltransferase / cobalt-factor III methyltransferase: cbiH.
(5) Precorrin 4 => Precorrin 5. S-Adenosyl-L-methionine + Precorrin 4 <=> S-Adenosyl-L-homocysteine + Precorrin 5 (R05181, EC 2.1.1.133). Catalysed by precorrin-4/cobalt-precorrin-4 C11-methyltransferase: cbiF.
(6) Precorrin 5 => Precorrin 6X. Reaction R05219. No gene is listed for this step.
(7) Precorrin 6X => Precorrin 6Y. Precorrin 6Y + NADP+ <=> Precorrin 6X + NADPH + H+ (R05150, EC 1.3.1.54). Catalysed by precorrin-6A/cobalt-precorrin-6A reductase: cbiJ.
(8) Precorrin 6Y => Precorrin 8X. Reaction R05149. No gene is listed for this step.
(9) Precorrin 8X <=> Hydrogenobyrinate (R05177, EC 5.4.99.61). Catalysed by precorrin-8X/cobalt-precorrin-8 methylmutase: cbiC.
(10) Hydrogenobyrinate => Hydrogenobyrinate a,c diamide. Hydrogenobyrinate + 2 L-Glutamine + 2 ATP + 2 H2O <=> Hydrogenobyrinate a,c diamide + 2 Orthophosphate + 2 L-Glutamate + 2 ADP (R05224, EC 6.3.5.9). Catalysed by cobyrinic acid a,c-diamide synthase: cobB.
(11) Hydrogenobyrinate a,c diamide => Cob(II)yrinate a,c diamide. Reaction R05227. No gene is listed for this step.

De novo pyrimidine biosynthesis, glutamine (+ PRPP) => UMP (module M00051, partly present):
(1) L-Glutamine => Carbamoyl phosphate. 2 ATP + L-Glutamine + HCO3- + H2O <=> 2 ADP + Orthophosphate + L-Glutamate + Carbamoyl phosphate (R00575, EC 6.3.5.5). Catalysed by carbamoyl-phosphate synthase large subunit: carB (CLOST_2429); carbamoyl-phosphate synthase small subunit: carA (CLOST_2428).
(2) Carbamoyl phosphate => N-Carbamoyl-L-aspartate. Carbamoyl phosphate + L-Aspartate <=> Orthophosphate + N-Carbamoyl-L-aspartate (R01397, EC 2.1.3.2). Catalysed by aspartate carbamoyltransferase catalytic subunit: pyrB (CLOST_0273).
(3) N-Carbamoyl-L-aspartate => (S)-Dihydroorotate. (S)-Dihydroorotate + H2O <=> N-Carbamoyl-L-aspartate (R01993, EC 3.5.2.3). Catalysed by dihydroorotase: pyrC (CLOST_0274).
(4) (S)-Dihydroorotate => Orotate. (S)-Dihydroorotate + NAD+ <=> Orotate + H+ + NADH (R01869, EC 1.3.1.14). Catalysed by dihydroorotate dehydrogenase electron transfer subunit: pyrK (CLOST_0276); dihydroorotate dehydrogenase (NAD+) catalytic subunit: pyrD (CLOST_0277).
(5) Orotate + 5-Phospho-alpha-D-ribose 1-diphosphate => Orotidine 5'-phosphate. Orotidine 5'-phosphate + Diphosphate <=> Orotate + 5-Phospho-alpha-D-ribose 1-diphosphate (R01870, EC 2.4.2.10). Catalysed by orotate phosphoribosyltransferase: pyrE (CLOST_0278).
(6) Orotidine 5'-phosphate => UMP. Orotidine 5'-phosphate <=> UMP + CO2 (R00965, EC 4.1.1.23). Catalysed by orotidine-5'-phosphate decarboxylase: pyrF (CLOST_0275).

Pimeloyl-ACP biosynthesis, BioC-BioH pathway, malonyl-ACP => pimeloyl-ACP (module M00572, partly present):
(1) Malonyl-[acyl-carrier protein] => Malonyl-[acp] methyl ester. Reaction R09543. No gene is listed for this step.
(2) Malonyl-[acp] methyl ester => 3-Ketoglutaryl-[acp] methyl ester. Malonyl-[acp] methyl ester + Malonyl-[acyl-carrier protein] <=> 3-Ketoglutaryl-[acp] methyl ester + CO2 + Acyl-carrier protein (R10115, EC 2.3.1.179). Catalysed by 3-oxoacyl-[acyl-carrier-protein] synthase II: fabF (CLOST_0899).
(3) 3-Ketoglutaryl-[acp] methyl ester => 3-Hydroxyglutaryl-[acp] methyl ester. 3-Ketoglutaryl-[acp] methyl ester + NADPH + H+ <=> 3-Hydroxyglutaryl-[acp] methyl ester + NADP+ (R10116, EC 1.1.1.100). Catalysed by 3-oxoacyl-[acyl-carrier protein] reductase: fabG (CLOST_0898).
(4) 3-Hydroxyglutaryl-[acp] methyl ester => Enoylglutaryl-[acp] methyl ester. 3-Hydroxyglutaryl-[acp] methyl ester <=> Enoylglutaryl-[acp] methyl ester + H2O (R10117, EC 4.2.1.59). Catalysed by 3-hydroxyacyl-[acyl-carrier-protein] dehydratase: fabZ (CLOST_0900).
(5) Enoylglutaryl-[acp] methyl ester => Glutaryl-[acp] methyl ester. Reaction R10118. No gene is listed for this step.
(6) Glutaryl-[acp] methyl ester => 3-Ketopimeloyl-[acp] methyl ester. Glutaryl-[acp] methyl ester + Malonyl-[acyl-carrier protein] <=> 3-Ketopimeloyl-[acp] methyl ester + CO2 + Acyl-carrier protein (R10119, EC 2.3.1.179). Catalysed by 3-oxoacyl-[acyl-carrier-protein] synthase II: fabF.
(7) 3-Ketopimeloyl-[acp] methyl ester => 3-Hydroxypimeloyl-[acp] methyl ester. 3-Ketopimeloyl-[acp] methyl ester + NADPH + H+ <=> 3-Hydroxypimeloyl-[acp] methyl ester + NADP+ (R10120, EC 1.1.1.100). Catalysed by 3-oxoacyl-[acyl-carrier protein] reductase: fabG.
(8) 3-Hydroxypimeloyl-[acp] methyl ester => Enoylpimeloyl-[acp] methyl ester. 3-Hydroxypimeloyl-[acp] methyl ester <=> Enoylpimeloyl-[acp] methyl ester + H2O (R10121, EC 4.2.1.59). Catalysed by 3-hydroxyacyl-[acyl-carrier-protein] dehydratase: fabZ.
(9) Enoylpimeloyl-[acp] methyl ester => Pimeloyl-[acyl-carrier protein] methyl ester. Reaction R10122. No gene is listed for this step.
(10) Pimeloyl-[acyl-carrier protein] methyl ester => Pimeloyl-[acyl-carrier protein]. Reaction R09725. No gene is listed for this step.

Thiamine biosynthesis, prokaryotes, AIR (+ DXP/tyrosine) => TMP/TPP (module M00127, partly present):
(1) Sulfur-carrier protein => Adenylyl-[sulfur-carrier protein]. Reaction R07459. No gene is listed for this step.
(2) Adenylyl-[sulfur-carrier protein] => Thiocarboxy-[sulfur-carrier protein]. [Enzyme]-S-sulfanylcysteine + Adenylyl-[sulfur-carrier protein] + Reduced acceptor <=> AMP + Thiocarboxy-[sulfur-carrier protein] + [Enzyme]-cysteine + Acceptor (R07461, EC 2.8.1.4). Catalysed by tRNA uracil 4-sulfurtransferase: thiI (CLOST_1444).
(3) New starting compound: L-Tyrosine => Iminoglycine. L-Tyrosine + S-Adenosyl-L-methionine + Reduced acceptor <=> Iminoglycine + 4-Cresol + 5'-Deoxyadenosine + L-Methionine + Acceptor (R10246, EC 4.1.99.19). Catalysed by 2-iminoacetate synthase: hydG (CLOST_0846).
(4) 1-Deoxy-D-xylulose 5-phosphate + Iminoglycine + Thiocarboxy-[sulfur-carrier protein] => 2-[(2R,5Z)-2-Carboxy-4-methylthiazol-5(2H)-ylidene]ethyl phosphate. Reaction R10247. No gene is listed for this step.
(5) 2-[(2R,5Z)-2-Carboxy-4-methylthiazol-5(2H)-ylidene]ethyl phosphate => 2-(2-Carboxy-4-methylthiazol-5-yl)ethyl phosphate. Reaction R09977. No gene is listed for this step.
(6) New starting compound: Aminoimidazole ribotide => 4-Amino-2-methyl-5-(phosphooxymethyl)pyrimidine. Aminoimidazole ribotide + S-Adenosyl-L-methionine <=> 4-Amino-2-methyl-5-(phosphooxymethyl)pyrimidine + 5'-Deoxyadenosine + L-Methionine + Formate + CO (R03472, EC 4.1.99.17). Catalysed by phosphomethylpyrimidine synthase: thiC (CLOST_2007).
(7) 4-Amino-2-methyl-5-(phosphooxymethyl)pyrimidine => 4-Amino-5-hydroxymethyl-2-methylpyrimidine diphosphate. ATP + 4-Amino-2-methyl-5-(phosphooxymethyl)pyrimidine <=> ADP + 4-Amino-5-hydroxymethyl-2-methylpyrimidine diphosphate (R04509, EC 2.7.4.7). Catalysed by hydroxymethylpyrimidine/phosphomethylpyrimidine kinase: thiD (CLOST_2010).
(8) 4-Amino-5-hydroxymethyl-2-methylpyrimidine diphosphate + 2-(2-Carboxy-4-methylthiazol-5-yl)ethyl phosphate => Thiamin monophosphate. 4-Amino-5-hydroxymethyl-2-methylpyrimidine diphosphate + 2-(2-Carboxy-4-methylthiazol-5-yl)ethyl phosphate <=> Thiamin monophosphate + Diphosphate + CO2 (R10712, EC 2.5.1.3). Catalysed by thiamine-phosphate pyrophosphorylase: thiE (CLOST_2008).
(9) Thiamin monophosphate => Thiamin diphosphate. Reaction R00617. No gene is listed for this step.

Adenine ribonucleotide biosynthesis, IMP => ADP,ATP (module M00049, partly present):
(1) IMP => N6-(1,2-Dicarboxyethyl)-AMP. GTP + IMP + L-Aspartate <=> GDP + Orthophosphate + N6-(1,2-Dicarboxyethyl)-AMP (R01135, EC 6.3.4.4). Catalysed by adenylosuccinate synthase: purA (CLOST_2562).
(2) N6-(1,2-Dicarboxyethyl)-AMP => AMP. N6-(1,2-Dicarboxyethyl)-AMP <=> Fumarate + AMP (R01083, EC 4.3.2.2). Catalysed by adenylosuccinate lyase: ADSL (CLOST_1238).
(3) AMP => ADP. ATP + AMP <=> 2 ADP (R00127, EC 2.7.4.3). Catalysed by adenylate kinase: adk (CLOST_2177).
(4) ADP => ATP. Reaction R00331. No gene is listed for this step.

Lipoic acid biosynthesis, plants and bacteria, octanoyl-ACP => dihydrolipoyl-E2/H (module M00881, partly present):
(1) Octanoyl-[acp] => [Lipoyl-carrier protein E2]-N6-octanoyl-L-lysine. Reaction R12427. No gene is listed for this step.
(2) [Lipoyl-carrier protein E2]-N6-octanoyl-L-lysine => Enzyme N6-(dihydrolipoyl)lysine. [Lipoyl-carrier protein E2]-N6-octanoyl-L-lysine + [Fe-S] cluster scaffold protein carrying a [4Fe-4S]2+ cluster + 2 S-Adenosyl-L-methionine + 2 Reduced [2Fe-2S] ferredoxin + 8 H+ <=> Enzyme N6-(dihydrolipoyl)lysine + [Fe-S] cluster scaffold protein + 2 Hydrogen sulfide + 4 Fe2+ + 2 L-Methionine + 2 5'-Deoxyadenosine + 2 Oxidized [2Fe-2S] ferredoxin (R12423, EC 2.8.1.8). Catalysed by lipoyl synthase: lipA (CLOST_2088).
(3) From the substrate of step 1: Octanoyl-[acp] => [Glycine cleavage system H]-N6-octanoyl-L-lysine. Reaction R12428. No gene is listed for this step.
(4) [Glycine cleavage system H]-N6-octanoyl-L-lysine => Dihydrolipoylprotein. [Glycine cleavage system H]-N6-octanoyl-L-lysine + [Fe-S] cluster scaffold protein carrying a [4Fe-4S]2+ cluster + 2 S-Adenosyl-L-methionine + 2 Reduced [2Fe-2S] ferredoxin + 8 H+ <=> Dihydrolipoylprotein + [Fe-S] cluster scaffold protein + 2 Hydrogen sulfide + 4 Fe2+ + 2 L-Methionine + 2 5'-Deoxyadenosine + 2 Oxidized [2Fe-2S] ferredoxin (R12424, EC 2.8.1.8). Catalysed by lipoyl synthase: lipA.

Further reactions:
D-Glucose 1-phosphate => UDP-glucose. UTP + D-Glucose 1-phosphate <=> Diphosphate + UDP-glucose (R00289, EC 2.7.7.9). Catalysed by UTP--glucose-1-phosphate uridylyltransferase: galU (CLOST_0460).
Thiamin monophosphate => Thiamine. Thiamin monophosphate + H2O <=> Thiamine + Orthophosphate (R02135, EC 3.1.3.1). Catalysed by alkaline phosphatase: CLOST_0047.
Thiamine => Thiamin diphosphate. ATP + Thiamine <=> AMP + Thiamin diphosphate (R00619, EC 2.7.6.2). Catalysed by thiamine pyrophosphokinase: thiN (CLOST_1846).
Dethiobiotin => Biotin. Dethiobiotin + Sulfur donor + 2 S-Adenosyl-L-methionine + 2 e- + 2 H+ <=> Biotin + 2 L-Methionine + 2 5'-Deoxyadenosine (R01078, EC 2.8.1.6). Catalysed by biotin synthase: hydE (CLOST_0847).
L-Valine <=> 3-Methyl-2-oxobutanoic acid. L-Valine + 2-Oxoglutarate <=> 3-Methyl-2-oxobutanoic acid + L-Glutamate (R01214, EC 2.6.1.42). Catalysed by branched-chain amino acid aminotransferase: ilvE (CLOST_0171).
GTP => (8S)-3',8-Cyclo-7,8-dihydroguanosine 5'-triphosphate. GTP + S-Adenosyl-L-methionine + Reduced acceptor <=> (8S)-3',8-Cyclo-7,8-dihydroguanosine 5'-triphosphate + 5'-Deoxyadenosine + L-Methionine + Acceptor (R09394, EC 4.1.99.22). Catalysed by GTP 3',8-cyclase: moaA (CLOST_1661).
(8S)-3',8-Cyclo-7,8-dihydroguanosine 5'-triphosphate => Precursor Z. (8S)-3',8-Cyclo-7,8-dihydroguanosine 5'-triphosphate + H2O <=> Precursor Z + Diphosphate (R11372, EC 4.6.1.17). Catalysed by cyclic pyranopterin monophosphate synthase: moaC (CLOST_0477).
Adenylated molybdopterin => Molybdoenzyme molybdenum cofactor. Adenylated molybdopterin + Molybdate <=> Molybdoenzyme molybdenum cofactor + AMP + H2O (R09735, EC 2.10.1.1). Catalysed by molybdopterin molybdotransferase: moeA (CLOST_0836).
UMP <=> UDP. ATP + UMP <=> ADP + UDP (R00158, EC 2.7.4.22). Catalysed by uridylate kinase: pyrH (CLOST_1703).
D-Ribose 5-phosphate + D-Glyceraldehyde 3-phosphate + L-Glutamine => Pyridoxal phosphate. D-Ribose 5-phosphate + D-Glyceraldehyde 3-phosphate + L-Glutamine <=> Pyridoxal phosphate + L-Glutamate + 3 H2O + Orthophosphate (R10089, EC 4.3.3.6). Catalysed by pyridoxal 5'-phosphate synthase pdxS subunit: pdxS (CLOST_0101); pyridoxal 5'-phosphate synthase pdxT subunit: pdxT (CLOST_0100).
Chorismate => 4-Amino-4-deoxychorismate. Chorismate + L-Glutamine <=> 4-Amino-4-deoxychorismate + L-Glutamate (R01716, EC 2.6.1.85). Catalysed by para-aminobenzoate synthetase component II: pabA (CLOST_1764); para-aminobenzoate synthetase component I: pabB (CLOST_1763).
4-Amino-4-deoxychorismate => 4-Aminobenzoate. 4-Amino-4-deoxychorismate <=> 4-Aminobenzoate + Pyruvate (R05553, EC 4.1.3.38). Catalysed by 4-amino-4-deoxychorismate lyase: CLOST_1762.
GTP => 7,8-Dihydroneopterin 3'-triphosphate. GTP + H2O <=> 7,8-Dihydroneopterin 3'-triphosphate + Formate (R00424, EC 3.5.4.16). Catalysed by GTP cyclohydrolase IA: mtrA.
4-Methyl-5-(2-phosphooxyethyl)thiazole + 4-Amino-5-hydroxymethyl-2-methylpyrimidine diphosphate => Thiamin monophosphate. 4-Amino-5-hydroxymethyl-2-methylpyrimidine diphosphate + 4-Methyl-5-(2-phosphooxyethyl)thiazole <=> Diphosphate + Thiamin monophosphate (R03223, EC 2.5.1.3). Catalysed by thiamine-phosphate pyrophosphorylase: thiE.
NAD+ => NADP+. ATP + NAD+ <=> ADP + NADP+ (R00104, EC 2.7.1.23). Catalysed by NAD+ kinase: CLOST_1938.
6-Hydroxymethyl-7,8-dihydropterin diphosphate => N-[(7,8-Dihydropterin-6-yl)methyl]-4-(beta-D-ribofuranosyl)aniline 5'-phosphate. 6-Hydroxymethyl-7,8-dihydropterin diphosphate + 4-(beta-D-Ribofuranosyl)aniline 5'-phosphate <=> N-[(7,8-Dihydropterin-6-yl)methyl]-4-(beta-D-ribofuranosyl)aniline 5'-phosphate + Diphosphate (R10339, EC 2.5.1.105). Catalysed by 7,8-dihydropterin-6-yl-methyl-4-(beta-D-ribofuranosyl)aminobenzene 5'-phosphate synthase: CLOST_0326.
Dihydrofolate <=> Folate. Dihydrofolate + NAD+ <=> Folate + NADH + H+ (R02235, EC 1.5.1.3). Catalysed by dihydrofolate reductase: CLOST_2476.
Folate => Tetrahydrofolate. Tetrahydrofolate + 2 NAD+ <=> Folate + 2 NADH + 2 H+ (R00937, EC 1.5.1.3). Catalysed by dihydrofolate reductase: CLOST_2476.
Tetrahydrofolate <=> THF-L-glutamate. ATP + Tetrahydrofolate + L-Glutamate <=> ADP + Orthophosphate + THF-L-glutamate (R00942, EC 6.3.2.17). Catalysed by dihydrofolate synthase / folylpolyglutamate synthase: folC.
Folate => Tetrahydrofolate. Tetrahydrofolate + 2 NADP+ <=> Folate + 2 NADPH + 2 H+ (R00940, EC 1.5.1.3). Catalysed by dihydrofolate reductase: CLOST_2476.
Dihydrofolate <=> Folate. Dihydrofolate + NADP+ <=> Folate + NADPH + H+ (R02236, EC 1.5.1.3). Catalysed by dihydrofolate reductase: CLOST_2476.
4-Amino-5-hydroxymethyl-2-methylpyrimidine => 4-Amino-2-methyl-5-(phosphooxymethyl)pyrimidine. ATP + 4-Amino-5-hydroxymethyl-2-methylpyrimidine <=> ADP + 4-Amino-2-methyl-5-(phosphooxymethyl)pyrimidine (R03471, EC 2.7.1.49). Catalysed by hydroxymethylpyrimidine/phosphomethylpyrimidine kinase: thiD.
5-(2-Hydroxyethyl)-4-methylthiazole => 4-Methyl-5-(2-phosphooxyethyl)thiazole. ATP + 5-(2-Hydroxyethyl)-4-methylthiazole <=> ADP + 4-Methyl-5-(2-phosphooxyethyl)thiazole (R04448, EC 2.7.1.50). Catalysed by hydroxyethylthiazole kinase: thiM (CLOST_2009).
Enzyme N6-(dihydrolipoyl)lysine <=> Enzyme N6-(lipoyl)lysine. Enzyme N6-(dihydrolipoyl)lysine + NAD+ <=> Enzyme N6-(lipoyl)lysine + NADH + H+ (R07618, EC 1.8.1.4). Catalysed by dihydrolipoyl dehydrogenase: CLOST_0380, acoL (CLOST_1166).
Pyridoxal <=> Pyridoxal phosphate. ATP + Pyridoxal <=> ADP + Pyridoxal phosphate (R00174, EC 2.7.1.35). Catalysed by pyridoxine kinase: CLOST_2409.
L-Methionine => S-Adenosyl-L-methionine. Orthophosphate + Diphosphate + S-Adenosyl-L-methionine <=> ATP + L-Methionine + H2O (R00177, EC 2.5.1.6). Catalysed by S-adenosylmethionine synthetase: metK (CLOST_2356).
Nicotinate => Nicotinate D-ribonucleotide. Nicotinate D-ribonucleotide + Diphosphate + ADP + Orthophosphate <=> Nicotinate + 5-Phospho-alpha-D-ribose 1-diphosphate + ATP + H2O + H+ (R01724, EC 6.3.4.21). Catalysed by nicotinate phosphoribosyltransferase: yueK (CLOST_0463).
Cob(I)alamin => Cobamide coenzyme. ATP + Cob(I)alamin <=> Triphosphate + Cobamide coenzyme (R01492, EC 2.5.1.154, 2.5.1.17). Catalysed by cob(I)alamin adenosyltransferase: CLOST_1920; ethanolamine utilization cobalamin adenosyltransferase: eutT (CLOST_0253); cob(I)alamin adenosyltransferase: CLOST_0976.
Pyridoxine <=> Pyridoxine phosphate. ATP + Pyridoxine <=> ADP + Pyridoxine phosphate (R01909, EC 2.7.1.35). Catalysed by pyridoxine kinase: CLOST_2409.
L-Cysteine => [Enzyme]-S-sulfanylcysteine. [Enzyme]-cysteine + L-Cysteine <=> [Enzyme]-S-sulfanylcysteine + L-Alanine (R07460, EC 2.8.1.7). Catalysed by cysteine desulfurase: iscS (CLOST_1445), iscS (CLOST_1494).
Octanoic acid => [Lipoyl-carrier protein E2]-N6-octanoyl-L-lysine. ATP + Octanoic acid + Lipoyl-carrier protein E2 <=> [Lipoyl-carrier protein E2]-N6-octanoyl-L-lysine + AMP + Diphosphate (R12429, EC 6.3.1.20). Catalysed by lipoate---protein ligase: yhfJ (CLOST_2072), yhfJ (CLOST_2087).
7,8-Dihydrobiopterin => Tetrahydrobiopterin. Tetrahydrobiopterin + NADP+ <=> 7,8-Dihydrobiopterin + NADPH + H+ (R11765, EC 1.5.1.3). Catalysed by dihydrofolate reductase: CLOST_2476.
THF-polyglutamate <=> THF-polyglutamate. ATP + THF-polyglutamate(n) + L-Glutamate <=> ADP + Orthophosphate + THF-polyglutamate(n+1) (R04241, EC 6.3.2.17). Catalysed by dihydrofolate synthase / folylpolyglutamate synthase: folC.

Modules complete in this genome:
Tetrahydrofolate biosynthesis, GTP => THF (M00126)
C1-unit interconversion, prokaryotes (M00140)
NAD biosynthesis, aspartate => quinolinate => NAD (M00115)
Coenzyme A biosynthesis, pantothenate => CoA (M00120)
Cobalamin biosynthesis, cobyrinate a,c-diamide => cobalamin (M00122)
Pyridoxal phosphate biosynthesis, R5P + glyceraldehyde-3P + glutamine => pyridoxal-P (M00916)
Cobalamin biosynthesis, anaerobic, uroporphyrinogen III => sirohydrochlorin => cobyrinate a,c-diamide (M00924)
